Path2Models BMID000000140934: Steroid degradation
Organism: Robiginitalea biformata (strain ATCC BAA-864 / HTCC2501 / KCTC 12146)
10 reactions and 2 genes.
The model assigns no subsystems; reactions are grouped by the KEGG pathway of their KEGG reaction, so a group may be only a fragment of its pathway. Arrows are two-way because the pipeline did not curate directions.

1. 3-Oxo-5alpha-steroid:(acceptor) delta4-oxidoreductase (MNXR59290_i), EC 1.3.99.5
   5alpha-androstane-3,17-dione + an oxidized electron acceptor <-> androstenedione + AH2  (intracellular)

2. androstenedione:acceptor Delta1-oxidoreductase (MNXR58216_i), EC 1.3.99.4
   androstenedione + an oxidized electron acceptor <-> AH2 + androsta-1,4-diene-3,17-dione  (intracellular)

3. androsta-1,4-diene-3,17-dione,NADH:oxygen oxidoreductase (9alpha-hydroxylating) (MNXR19062_i), EC 1.14.13.142
   H2O + 9alpha-hydroxyandrosta-1,4-diene-3,17-dione + NAD(+) <-> H(+) + NADH(2-) + androsta-1,4-diene-3,17-dione + dioxygen  (intracellular)
   Genes: MetaCyc_GH7G_667_MONOMER

4. dehydroepiandrosterone:NAD+ oxidoreductase (MNXR10128_i), EC 1.1.1.145, 1.1.1.51
   H(+) + NADH(2-) + 5-androstene-3,17-dione <-> dehydroepiandrosterone + NAD(+)  (intracellular)
   Genes: MetaCyc_GH7G_1934_MONOMER

5. cholest-4-en-3-one,NADH:oxygen oxidoreductase (26-hydroxylating) (MNXR19061_i), EC 1.14.13.141
   H2O + 3-oxocholest-4-en-26-ol + NAD(+) <-> H(+) + NADH(2-) + dioxygen + cholest-4-en-3-one  (intracellular)

6. 3,4-Dihydroxy-9,10-secoandrosta-1,3,5(10)-triene-9,17-dione:oxygen 4,5-oxidoreductase (decyclizing) (MNXR56775_i), EC 1.13.11.25
   H(+) + 3-Hydroxy-5,9,17-trioxo-4,5:9,10-disecoandrosta-1(10),2-dien-4-oate <-> 3,4-dihydroxy-9,10-secoandrosta-1,3,5(10)-triene-9,17-dione + dioxygen  (intracellular)

7. 3-hydroxy-9,10-secoandrosta-1,3,5(10)-triene-9,17-dione,FMNH2:oxygen oxidoreductase (MNXR61233_i), EC 1.14.14.12
   H(+) + H2O + 3,4-dihydroxy-9,10-secoandrosta-1,3,5(10)-triene-9,17-dione + flavin mononucleotide <-> FMNH2 + dioxygen + 3-hydroxy-9,10-secoandrosta-1,3,5(10)-triene-9,17-dione  (intracellular)

8. R09885 (MNXR19078_i)
   3-hydroxy-9,10-secoandrosta-1,3,5(10)-triene-9,17-dione <-> 9alpha-hydroxyandrosta-1,4-diene-3,17-dione  (intracellular)

9. Testosterone:NADP+ 17-oxidoreductase (MNXR3030_i), EC 1.1.1.239, 1.1.1.51, 1.1.1.62, 1.1.1.63, 1.1.1.64
   H(+) + androstenedione + NADPH <-> testosterone + NADP(+)  (intracellular)
   Genes: MetaCyc_GH7G_1934_MONOMER

10. 4,5:9,10-diseco-3-hydroxy-5,9,17-trioxoandrosta-1(10),2-diene-4-oate hydrolase ( (2Z,4Z)-2-hydroxyhexa-2,4-dienoate-forming) (MNXR61251_i), EC 3.7.1.17
   H2O + 3-Hydroxy-5,9,17-trioxo-4,5:9,10-disecoandrosta-1(10),2-dien-4-oate <-> H(+) + 2-Hydroxy-cis-hex-2,4-dienoate + 9,17-dioxo-1,2,3,4,10,19-hexanorandrostan-5-oate  (intracellular)